Pathway: Sulfoquinovose metabolism - Achromobacter sp. HNDS-1
KEGG pathway achh00566
Organism: Achromobacter sp. HNDS-1 (Prokaryotes > Bacteria > Betaproteobacteria > Achromobacter)
Projected from a reference pathway through KEGG orthologs, so not all of it need apply to this organism.
Only part of this genome's gene assignments is listed here.

Reactions
(2R)-3-Sulfolactate <=> 3-Sulfopyruvate. (2R)-3-Sulfolactate + NAD+ <=> 3-Sulfopyruvate + NADH + H+ (R07136, EC 1.1.1.37). Catalysed by malate dehydrogenase: ABFG95_21750.
